Cardiolipin Biosynthesis CL(i-13:0/14:0/22:0/22:0) (PW316221)

Organism: Mus musculus
Category: Metabolic
Propagated by homology from PW233169

Summary
Cardiolipin (CL) is an important component of the inner mitochondrial membrane where it constitutes about 20% of the total lipid composition. It is essential for the optimal function of numerous enzymes that are involved in mitochondrial energy metabolism (Wikipedia). Cardiolipin biosynthesis occurs mainly in the mitochondria, but there also exists an alternative synthesis route for CDP-diacylglycerol that takes place in the endoplasmic reticulum. This second route may supplement this pathway. All membrane-localized enzymes are coloured dark green in the image. First, dihydroxyacetone phosphate (or glycerone phosphate) from glycolysis is used by the cytosolic enzyme glycerol-3-phosphate dehydrogenase [NAD(+)] to synthesize sn-glycerol 3-phosphate. Second, the mitochondrial outer membrane enzyme glycerol-3-phosphate acyltransferase esterifies an acyl-group to the sn-1 position of sn-glycerol 3-phosphate to form 1-acyl-sn-glycerol 3-phosphate (lysophosphatidic acid or LPA). Third, the enzyme 1-acyl-sn-glycerol-3-phosphate acyltransferase converts LPA into phosphatidic acid (PA or 1,2-diacyl-sn-glycerol 3-phosphate) by esterifying an acyl-group to the sn-2 position of the glycerol backbone. PA is then transferred to the inner mitochondrial membrane to continue cardiolipin synthesis. Fourth, magnesium-dependent phosphatidate cytidylyltransferase catalyzes the conversion of PA into CDP-diacylglycerol. Fifth, CDP-diacylglycerol--glycerol-3-phosphate 3-phosphatidyltransferase synthesizes phosphatidylglycerophosphate (PGP). Sixth, phosphatidylglycerophosphatase and protein-tyrosine phosphatase dephosphorylates PGP to form phosphatidylglycerol (PG). Last, cardiolipin synthase catalyzes the synthesis of cardiolipin by transferring a phosphatidyl group from a second CDP-diacylglycerol to PG. It requires a divalent metal cation cofactor.

Reactions among these elements
1. Dihydroxyacetone phosphate + NADH => Glycerol 3-phosphate + NAD; enzyme: Glycerol-3-phosphate dehydrogenase [NAD(+)], cytoplasmic (Gpd1)
2. Isotridecanoyl-CoA + Glycerol 3-phosphate => Coenzyme A + LysoPA(i-13:0/0:0); enzyme: Glycerol-3-phosphate acyltransferase

Proteins
Glycerol-3-phosphate dehydrogenase [NAD(+)], cytoplasmic (Gpd1, P13707); Glycerol-3-phosphate dehydrogenase [NAD(+)], cytoplasmic (Gpd1, Q5DTS5); 1-Acyl-sn-glycerol-3-phosphate acyltransferase epsilon (Agpat5, Q9D1E8); 1-acyl-sn-glycerol-3-phosphate acyltransferase epsilon (Agpat5, Q8CGN6); Phosphatidate cytidylyltransferase 2 (Cds2, Q99L43); Phosphatidate cytidylyltransferase 2 (Cds2, Q6NSU1); CDP-diacylglycerol--glycerol-3-phosphate 3-phosphatidyltransferase, mitochondrial (Pgs1, Q8BHF7); CDP-diacylglycerol--glycerol-3-phosphate 3-phosphatidyltransferase, mitochondrial (Pgs1, Q8R4R7); Phosphatidylglycerophosphatase and protein-tyrosine phosphatase 1 (Ptpmt1, Q66GT5); Phosphatidylglycerophosphatase and protein-tyrosine phosphatase 1 (Ptpmt1, Q9D622); Glycerol-3-phosphate acyltransferase; Cardiolipin synthase

Genes in the diagram
Gpam, Crls1

Metabolites
CDP-DG(22:0/22:0); Coenzyme A; Cytidine monophosphate; Cytidine triphosphate; Dihydroxyacetone phosphate; Glycerol 3-phosphate; Hydrogen Ion; Isotridecanoyl-CoA; LysoPA(i-13:0/0:0); NAD; NADH; PG(16:0/16:0); Phosphate; Pyrophosphate; Tetradecanoyl-CoA ; Water